Heme synthesis in Escherichia coli str K 12 substr MDS42
Subsystem of AGORA2 Escherichia coli str K 12 substr MDS42, a genome-scale metabolic model of Escherichia coli str K 12 substr MDS42, version 2.01. It holds 9 reactions and 8 genes.

1. Ferrochelatase, Cytosol
   Fe2+ + Protoporphyrin → 2 proton + Protoheme  (cytosol)
   Genes: ECMDS42_RS01930
   MetaNetX MNXR70157

2. Heme O synthase, EC 2.5.1.-
   Farnesyl diphosphate + Water + Protoheme → Heme O + Diphosphate  (cytosol)
   Genes: ECMDS42_RS01690
   MetaNetX MNXR83103

3. glutamate-1-semialdehyde aminotransferase, EC 5.4.3.8
   L-Glutamate 1-semialdehyde ⇌ 5-Amino-4-oxopentanoate  (cytosol)
   Genes: ECMDS42_RS00735
   MetaNetX MNXR2422

4. Porphobilinogen Synthase, EC 4.2.1.24
   2 5-Amino-4-oxopentanoate → 2 Water + proton + Porphobilinogen  (cytosol)
   Genes: ECMDS42_RS01440
   Rhea 24067; KEGG R00036; MetaNetX MNXR103095

5. Hydroxymethylbilane Synthase, EC 2.5.1.61, 4.3.1.8
   Water + 4 Porphobilinogen → Hydroxymethylbilane + 4 Ammonium  (cytosol)
   Genes: ECMDS42_RS16615
   Rhea 13188; KEGG R00084; MetaNetX MNXR100658

6. Uroporphyrinogen-Iii Synthase, EC 4.2.1.75
   Hydroxymethylbilane → Water + Uroporphyrinogen III  (cytosol)
   Genes: ECMDS42_RS16610
   KEGG R03165; MetaNetX MNXR105139

7. Uroporphyrinogen Decarboxylase (Uroporphyrinogen Iii), EC 4.1.1.37
   4 proton + Uroporphyrinogen III → 4 Carbon dioxide + Coproporphyrinogen III  (cytosol)
   Genes: ECMDS42_RS17605
   KEGG R03197; MetaNetX MNXR105140

8. Coproporphyrinogen Oxidase (O2 Required), EC 1.3.3.3
   Coproporphyrinogen III + 2 proton + O2 → 2 Carbon dioxide + 2 Water + Protoporphyrinogen IX  (cytosol)
   Genes: ECMDS42_RS10175
   Rhea 18260; KEGG R03220; MetaNetX MNXR96880

9. uroporphyrinogen decarboxylase (uroporphyrinogen I), EC 4.1.1.37
   UroporphyrinogenI + 4 proton → 4 Carbon dioxide + Coproporphyrinogen I  (cytosol)
   Genes: ECMDS42_RS17605
   MetaNetX MNXR5289